Glycerophospholipid metabolism in Bordetella avium (strain 197N)
Subsystem of Path2Models BMID000000141801, a genome-scale metabolic model of Bordetella avium (strain 197N). It holds 24 reactions and 32 genes.
The model assigns no subsystems; reactions are grouped by the KEGG pathway of their KEGG reaction, so a group may be only a fragment of its pathway. Arrows are two-way because the pipeline did not curate directions.

reaction | equation | compartment | EC | gene rule | PMID
CDP-diacylglycerol:L-serine 3-phosphatidyltransferase | H(+) + CMP + 3-sn-phosphatidyl-L-serine <=> a CDP-diacylglycerol + L-serine | intracellular | 2.7.8.8 | BAV2670 or MetaCyc_GCKI_2730_MONOMER | -
CTP:phosphatidate cytidyltransferase | H(+) + diphosphate(3-) + a CDP-diacylglycerol <=> H(+) + a 1,2-diacylglycerol-3-phosphate + CTP(3-) | intracellular | 2.7.7.41 | BAV1739 or MetaCyc_GCKI_1766_MONOMER | -
acyl-CoA:1-acyl-sn-glycerol-3-phosphate 2-O-acyltransferase | a 1,2-diacylglycerol-3-phosphate + CoA <=> 1-acyl-sn-glycerol 3-phosphate + acyl-CoA | intracellular | 2.3.1.51 | BAV0706 or BAV3008 or MetaCyc_GCKI_718_MONOMER | -
acyl-CoA:sn-glycerol-3-phosphate 1-O-acyltransferase | CoA + 1-acyl-sn-glycerol 3-phosphate <=> acyl-CoA + sn-glycerol 3-phosphate(2-) | intracellular | 2.3.1.15 | BAV1118 or BAV1982 or MetaCyc_GCKI_1140_MONOMER or MetaCyc_GCKI_2010_MONOMER | -
Phosphatidylglycerol cholinephosphohydrolase | H2O + sn-glycerol 3-phosphate(2-) <=> H(+) + 1,2-diacyl-sn-glycerol + sn-glycerol 3-phosphate(2-) | intracellular | 3.1.4.3 | BAV1084 or BAV1803 | -
ATP:1,2-diacylglycerol 3-phosphotransferase | H(+) + a 1,2-diacylglycerol-3-phosphate + ADP <=> ATP + 1,2-diacyl-sn-glycerol | intracellular | 2.7.1.107 | BAV0577 or MetaCyc_GCKI_588_MONOMER | -
Phosphatidylcholine cholinephosphohydrolase | H(+) + choline phosphate + 1,2-diacyl-sn-glycerol <=> a 1,2-diacyl-sn-glycero-3-phosphocholine + H2O | intracellular | 3.1.4.3 | BAV1084 or BAV1803 or MetaCyc_GCKI_1106_MONOMER or MetaCyc_GCKI_1830_MONOMER | -
Phosphatidylcholine 1-acylhydrolase | H(+) + 2-acylglycerophosphocholine + fatty acid anion <=> H(+) + a 1,2-diacyl-sn-glycero-3-phosphocholine + H2O | intracellular | 3.1.1.32 | - | -
Phosphatidylcholine 2-acylhydrolase | H(+) + fatty acid anion + 1-acylglycerophosphocholine <=> H(+) + a 1,2-diacyl-sn-glycero-3-phosphocholine + H2O | intracellular | 3.1.1.4 | - | -
Phosphatidylcholine phosphatidohydrolase | H(+) + a 1,2-diacylglycerol-3-phosphate + choline <=> a 1,2-diacyl-sn-glycero-3-phosphocholine + H2O | intracellular | 3.1.4.4 | - | -
Phosphatidylethanolamine ethanolaminephosphohydrolase | H2O + sn-glycero-3-phosphoethanolamine zwitterion <=> phosphoethanolamine + 1,2-diacyl-sn-glycerol | intracellular | 3.1.4.3 | BAV1084 or BAV1803 | -
1,2-diacyl-sn-glycerol 3-phosphate phosphohydrolase | 1,2-diacyl-sn-glycerol + phosphate <=> a 1,2-diacylglycerol-3-phosphate + H2O | intracellular | 3.1.3.4, 3.1.3.81 | BAV0577 or MetaCyc_GCKI_852_MONOMER | -
CTP:1,2-diacyl-sn-glycerol 3-phosphotransferase | H(+) + a 1,2-diacylglycerol-3-phosphate + CDP <=> 1,2-diacyl-sn-glycerol + CTP(3-) | intracellular | 2.7.1.174 | BAV0577 | -
sn-Glycero-3-phosphoethanolamine glycerophosphohydrolase | H2O + sn-glycero-3-phosphoethanolamine zwitterion <=> H(+) + ethanolamine + sn-glycerol 3-phosphate(2-) | intracellular | 3.1.4.2, 3.1.4.46 | BAV1970 | -
L-1-phosphatidylethanolamine:L-serine phosphatidyltransferase | ethanolamine + 3-sn-phosphatidyl-L-serine <=> sn-glycero-3-phosphoethanolamine zwitterion + L-serine | intracellular | 2.7.8.29 | BAV1882 | -
Phsophatidyl-L-serine carboxy-lyase | H(+) + 3-sn-phosphatidyl-L-serine <=> CO(2) + sn-glycero-3-phosphoethanolamine zwitterion | intracellular | 4.1.1.65 | BAV1882 or MetaCyc_GCKI_1910_MONOMER | -
sn-Glycerol-3-phosphate:NAD+ 2-oxidoreductase | H(+) + NADH(2-) + glycerone phosphate <=> sn-glycerol 3-phosphate(2-) + NAD(+) | intracellular | 1.1.1.261, 1.1.1.8, 1.1.1.94 | BAV0239 | -
sn-Glycerol-3-phosphate:NADP+ 2-oxidoreductase | H(+) + NADPH + glycerone phosphate <=> NADP(+) + sn-glycerol 3-phosphate(2-) | intracellular | 1.1.1.261, 1.1.1.94 | BAV0239 or MetaCyc_GCKI_243_MONOMER | -
sn-Glycerol-3-phosphate:(acceptor) 2-oxidoreductase | H(+) + sn-glycerol 3-phosphate(2-) + FAD <=> H(+) + FADH2 + glycerone phosphate | intracellular | 1.1.5.3, 1.1.99.5 | BAV2011 | -
Phosphatidylglycerophosphate phosphohydrolase | H2O + 3-(3-sn-phosphatidyl)-sn-glycerol 1-phosphate <=> sn-glycerol 3-phosphate(2-) + phosphate | intracellular | 3.1.3.27 | BAV0573 or MetaCyc_GCKI_584_MONOMER | -
sn-Glycero-3-phosphocholine glycerophosphohydrolase | H2O + L-alpha-glycerophosphocholine <=> H(+) + sn-glycerol 3-phosphate(2-) + choline | intracellular | 3.1.4.2, 3.1.4.46 | BAV1970 | -
CDP-diacylglycerol:sn-glycerol-3-phosphate 3-phosphatidyltransferase | H(+) + CMP + 3-(3-sn-phosphatidyl)-sn-glycerol 1-phosphate <=> a CDP-diacylglycerol + sn-glycerol 3-phosphate(2-) | intracellular | 2.7.8.5 | BAV2455 or MetaCyc_GCKI_2502_MONOMER | -
CDP-diacylglycerol:phosphatidylglycerol 3-phosphatidyltransferase | H(+) + CMP + a cardiolipin <=> a CDP-diacylglycerol + sn-glycerol 3-phosphate(2-) | intracellular | 2.7.8.-, 2.7.8.5 | BAV0117 or BAV2605 or MetaCyc_GCKI_121_MONOMER or MetaCyc_GCKI_2663_MONOMER | -
R07390 | alditol + a cardiolipin <=> 2 sn-glycerol 3-phosphate(2-) | intracellular | 2.7.8.- | BAV0117 or BAV2605 or MetaCyc_GCKI_121_MONOMER or MetaCyc_GCKI_2663_MONOMER | -